sf301 (PaulineGHG/aucomana), a genome-scale metabolic model of an organism or community that the file does not name: subsystems with one or two reactions (part 2 of 7)

- ATP + acetyl-CoA + hydrogencarbonate => ADP + phosphate + malonyl-CoA + H+ in the cytosol. acetyl CoA carboxylase, biotin carboxylase subunit, encoded by (SF2392) or (SF0175) or (SF3293) or (SF3294).
Subsystem: fatty acid biosynthesis initiation (type I)

- ATP + acetyl-CoA + hydrogencarbonate => ADP + phosphate + malonyl-CoA + H+ in the cytosol. acetyl CoA carboxylase, biotin carboxylase subunit, encoded by (SF2392) or (SF0175) or (SF3293) or (SF3294).
Subsystem: jadomycin biosynthesis

- ATP + acetyl-CoA + hydrogencarbonate => ADP + phosphate + malonyl-CoA + H+ in the cytosol. acetyl CoA carboxylase, biotin carboxylase subunit, encoded by (SF2392) or (SF0175) or (SF3293) or (SF3294).
- malonyl-CoA + a soluble [acyl-carrier protein] => CoA + a malonyl-[acp] in the cytosol. malonyl-CoA-[acyl-carrier-protein] transacylase, encoded by SF1096.
Subsystem: PWY66-429

- H2O + a phosphate monoester => an alcohol + phosphate in the cytosol. ACID-PHOSPHATASE-RXN, encoded by (SF4149) or (SF2767) or (SF0982).
Subsystem: phosphate acquisition

- N-acetylneuraminate <=> pyruvate + N-Acetyl-D-mannosamine in the cytosol. N-acetylneuraminate lyase (aldolase), encoded by SF3261.
- N-Acetyl-D-mannosamine <=> N-Acetyl-D-glucosamine in the cytosol. D-Mannitol:NAD+ 2-oxidoreductase, encoded by SF3952.
Subsystem: N-acetylneuraminate and N-acetylmannosamine degradation II

- L-serine + acetyl-CoA => O-acetyl-L-serine + CoA in the cytosol. serine acetyltransferase, encoded by SF3646.
- O-acetyl-L-serine + hydrogen sulfide => L-cysteine + acetate + H+ in the cytosol. O3-Acetyl-L-serine acetate-lyase (adding hydrogen sulfide), encoded by (SF2476) or (SF2469) or (SF2560).
Subsystem: L-cysteine biosynthesis I

- a long-chain fatty acid + a soluble [acyl-carrier protein] + ATP => a long-chain fatty acyl-[acyl-carrier protein] + AMP + diphosphate in the cytosol. acyl-ACP synthetase, encoded by SF2846.
Subsystem: alkane biosynthesis I

- a 2,3,4-saturated fatty acid + CoA + ATP => a 2,3,4-saturated fatty acyl CoA + diphosphate + AMP in the cytosol. 2,3,4-saturated fatty acyl-CoA synthetase, encoded by (SF1423) or (SF2646).
- CoA + a 2,3,4-saturated 3-oxoacyl-CoA => a 2,3,4-saturated fatty acyl CoA + acetyl-CoA in the cytosol. 2-methylacetoacetyl-CoA thiolase [misleading], encoded by (SF3921) or (SF2420).
Subsystem: fatty acid beta-oxidation (peroxisome, yeast)

- chorismate + L-glutamine <=> 4-amino-4-deoxychorismate + L-glutamate in the cytosol. p-aminobenzoate synthetase, component II, encoded by (SF1416) or (SF3379) or (SF3457).
- 4-amino-4-deoxychorismate => H+ + 4-aminobenzoate + pyruvate in the cytosol. 4-amino-4-deoxychorismate lyase, encoded by (SF1100) or (SF1101).
Subsystem: 4-aminobenzoate biosynthesis

- 4-amino-4-deoxychorismate => H+ + 4-aminobenzoate + pyruvate in the cytosol. 4-amino-4-deoxychorismate lyase, encoded by (SF1100) or (SF1101).
Subsystem: 4-aminobenzoate biosynthesis II

- adenosine + H2O => D-ribofuranose + adenine in the cytosol. Adenosine ribohydrolase, encoded by SF0027.
- adenine + 5-phospho-α-D-ribose 1-diphosphate => AMP + diphosphate in the cytosol. adenine phosphoribosyltransferase, encoded by SF0414.
Subsystem: adenine and adenosine salvage II

- S-adenosyl-L-homocysteine + H2O => S-ribosyl-L-homocysteine + adenine in the cytosol. S-Adenosyl-L-homocysteine homocysteinylribohydrolase, encoded by SF0151.
- S-ribosyl-L-homocysteine => L-homocysteine + autoinducer 2 in the cytosol. S-(5-deoxy-D-ribos-5-yl)-L-homocysteine homocysteine-lyase, encoded by SF2714.
Subsystem: autoinducer AI-2 biosynthesis I

- S-adenosyl-L-homocysteine + H2O => S-ribosyl-L-homocysteine + adenine in the cytosol. S-Adenosyl-L-homocysteine homocysteinylribohydrolase, encoded by SF0151.
- S-ribosyl-L-homocysteine => L-homocysteine + autoinducer 2 in the cytosol. S-(5-deoxy-D-ribos-5-yl)-L-homocysteine homocysteine-lyase, encoded by SF2714.
Subsystem: autoinducer AI-2 biosynthesis II (Vibrio)

- adenosine + phosphate <=> adenine + α-D-ribose-1-phosphate in the cytosol. purine-nucleoside phosphorylase, encoded by SF4416.
- adenine + 5-phospho-α-D-ribose 1-diphosphate => AMP + diphosphate in the cytosol. adenine phosphoribosyltransferase, encoded by SF0414.
Subsystem: adenine and adenosine salvage I

- adenine + 5-phospho-α-D-ribose 1-diphosphate => AMP + diphosphate in the cytosol. adenine phosphoribosyltransferase, encoded by SF0414.
- H2O + diphosphate => H+ + 2 phosphate in the cytosol. inorganic pyrophosphatase, encoded by SF4264.
Subsystem: glyphosate degradation III

- adenine + 5-phospho-α-D-ribose 1-diphosphate => AMP + diphosphate in the cytosol. adenine phosphoribosyltransferase, encoded by SF0414.
- H2O + diphosphate => H+ + 2 phosphate in the cytosol. inorganic pyrophosphatase, encoded by SF4264.
Subsystem: (aminomethyl)phosphonate degradation

- H+ + ATP + sulfate <=> adenosine 5'-phosphosulfate + diphosphate in the cytosol. ATP-sulfurylase (ATP:sulfate adenylyltransferase), encoded by (SF2774) or (SF2775).
- adenosine 5'-phosphosulfate + ATP => H+ + 3'-phosphoadenylyl-sulfate + ADP in the cytosol. adenosine 5-phosphosulfate kinase, encoded by (SF2774) or (SF2773).
Subsystem: sulfate activation for sulfonation

- S-adenosyl-L-methionine + demethylmenaquinol-8 => menaquinol-8 + H+ + S-adenosyl-L-homocysteine in the cytosol. ubiquinone/menaquinone biosynthesis methyltransferase, encoded by (SF3911) or (SF4007).
Subsystem: menaquinol-8 biosynthesis

- ADP + a reduced thioredoxin => dADP + an oxidized thioredoxin + H2O in the cytosol. ADP reductase, encoded by (SF2704) or (SF2316) or (SF2703) or (SF2317) or (SF2798).
- dADP + ATP => dATP + ADP in the cytosol. nucleoside diphosphate kinase, encoded by SF2564.
Subsystem: adenosine deoxyribonucleotides de novo biosynthesis

- L-arginine + H+ => agmatine + CO2 in the cytosol. biodegradative arginine decarboxylase, encoded by (SF4106) or (SF2931).
- H2O + agmatine => urea + putrescine in the cytosol. agmatinase, encoded by (SF2927) or (SF3106).
Subsystem: L-arginine degradation III (arginine decarboxylase/agmatinase pathway)

- L-arginine + H+ => agmatine + CO2 in the cytosol. biodegradative arginine decarboxylase, encoded by (SF4106) or (SF2931).
- H2O + agmatine => urea + putrescine in the cytosol. agmatinase, encoded by (SF2927) or (SF3106).
Subsystem: putrescine biosynthesis I

- glycine + acetyl-CoA <=> L-2-amino-3-oxobutanoate + CoA in the cytosol. 2-amino-3-ketobutyrate CoA ligase (glycine acetyltransferase), encoded by SF3657.
- L-threonine + NAD+ => L-2-amino-3-oxobutanoate + NADH + H+ in the cytosol. threonine dehydrogenase, encoded by SF3656.
Subsystem: L-threonine degradation II

- L-alanine <=> D-alanine in the cytosol. alanine racemase 1, encoded by (SF1179) or (SF4152) or (SF1647).
Subsystem: PWY-8072

- L-alanine <=> D-alanine in the cytosol. alanine racemase 1, encoded by (SF1179) or (SF4152) or (SF1647).
Subsystem: ansatrienin biosynthesis

- L-alanine <=> D-alanine in the cytosol. alanine racemase 1, encoded by (SF1179) or (SF4152) or (SF1647).
- an electron-transfer quinone + H2O + D-alanine => an electron-transfer quinol + ammonium + pyruvate in the cytosol. D-alanine dehydrogenase, encoded by SF1178.
Subsystem: L-alanine degradation I

- ethanol + NAD+ <=> acetaldehyde + NADH + H+ in the cytosol. alcohol dehydrogenase, encoded by (SF3627) or (SF1747) or (SF1240) or (SF0514).
- pyruvate + H+ => acetaldehyde + CO2 in the cytosol. Pyruvate carboxy-lyase, encoded by SF0826.
Subsystem: pyruvate fermentation to ethanol II

- ethanol + NAD+ <=> acetaldehyde + NADH + H+ in the cytosol. alcohol dehydrogenase, encoded by (SF3627) or (SF1747) or (SF1240) or (SF0514).
- acetaldehyde + H2O + NAD+ => NADH + 2 H+ + acetate in the cytosol. Acetaldehyde:NAD+ oxidoreductase, encoded by SF1305.
Subsystem: ethanol degradation II

- ethanol + NAD+ <=> acetaldehyde + NADH + H+ in the cytosol. alcohol dehydrogenase, encoded by (SF3627) or (SF1747) or (SF1240) or (SF0514).
Subsystem: acetaldehyde biosynthesis I

- α,α-trehalose + H2O => β-D-glucopyranose + α-D-glucopyranose in the cytosol. trehalase, encoded by (SF1200) or (SF3550).
- α-D-glucopyranose <=> β-D-glucopyranose in the cytosol. galactose-1-epimerase (mutarotase), encoded by (SF1443) or (SF2591) or (SF0548) or (SF3951).
Subsystem: trehalose degradation VI (periplasmic)

- a 1-long-chain acyl-glycerone 3-phosphate + a long-chain fatty alcohol => a 1-alkyl-glycerone 3-phosphate + a long-chain fatty acid + H+ in the cytosol. 1-acyl-glycerone-3-phosphate:long-chain-alcohol O-3-phospho-2-oxopropanyltransferase, encoded by SF2788.
Subsystem: plasmalogen biosynthesis I (aerobic)

- 2 H+ + allantoate + H2O => (S)-ureidoglycine + ammonium + CO2 in the cytosol. allantoate amidinohydrolase (decarboxylating), encoded by SF0450.
Subsystem: allantoin degradation to ureidoglycolate II (ammonia producing)

- H2O + allantoate => (S)-ureidoglycolate + urea in the cytosol. Allantoate amidinohydrolase, encoded by SF0450.
Subsystem: allantoin degradation to ureidoglycolate I (urea producing)

- melibiose + H2O => Galactose + D-glucopyranose in the cytosol. alpha-galactosidase, encoded by (SF4104) or (SF1736).
Subsystem: melibiose degradation

- 4-aminobutanal + NAD+ + H2O => 4-aminobutanoate + NADH + 2 H+ in the cytosol. 4-aminobutanal:NAD+ 1-oxidoreductase, encoded by (SF4383) or (SF2687) or (SF1305) or (SF1774).
Subsystem: putrescine degradation IV

- putrescine + 2-oxoglutarate <=> 4-aminobutanal + L-glutamate in the cytosol. putrescine:2-oxoglutarate aminotransferase, encoded by SF3114.
- 4-aminobutanal + NAD+ + H2O => 4-aminobutanoate + NADH + 2 H+ in the cytosol. 4-aminobutanal:NAD+ 1-oxidoreductase, encoded by (SF4383) or (SF2687) or (SF1305) or (SF1774).
Subsystem: putrescine degradation I

- 4-aminobutanal + NAD+ + H2O => 4-aminobutanoate + NADH + 2 H+ in the cytosol. 4-aminobutanal:NAD+ 1-oxidoreductase, encoded by (SF4383) or (SF2687) or (SF1305) or (SF1774).
Subsystem: putrescine degradation V

- a reduced unknown two electron carrier + ammonia + dioxygen => H2O + hydroxylamine + an oxidized unknown electron carrier in the cytosol. AMO, encoded by SF0582.
Subsystem: ammonia oxidation III

- a reduced unknown two electron carrier + ammonia + dioxygen => H2O + hydroxylamine + an oxidized unknown electron carrier in the cytosol. AMO, encoded by SF0582.
Subsystem: ammonia oxidation I (aerobic)

- AMP + H2O => D-ribofuranose 5-phosphate + adenine in the cytosol. AMP nucleosidase, encoded by SF2053.
Subsystem: adenosine nucleotides degradation III

- chorismate + L-glutamine <=> H+ + anthranilate + L-glutamate + pyruvate in the cytosol. anthranilate synthase component I, encoded by (SF1266) or (SF1267).
Subsystem: 4-hydroxy-2(1H)-quinolone biosynthesis

- chorismate + L-glutamine <=> H+ + anthranilate + L-glutamate + pyruvate in the cytosol. anthranilate synthase component I, encoded by (SF1266) or (SF1267).
Subsystem: acridone alkaloid biosynthesis

- L-arginine + H+ => agmatine + CO2 in the cytosol. biodegradative arginine decarboxylase, encoded by (SF4106) or (SF2931).
Subsystem: putrescine biosynthesis II

- L-arginine + H+ => agmatine + CO2 in the cytosol. biodegradative arginine decarboxylase, encoded by (SF4106) or (SF2931).
Subsystem: L-arginine degradation IV (arginine decarboxylase/agmatine deiminase pathway)

- L-arginine + H+ => agmatine + CO2 in the cytosol. biodegradative arginine decarboxylase, encoded by (SF4106) or (SF2931).
- S-adenosyl-L-methionine + H+ => CO2 + S-adenosyl 3-(methylsulfanyl)propylamine in the cytosol. S-adenosylmethionine decarboxylase, encoded by SF0117.
Subsystem: spermidine biosynthesis III

- L-arginine + H+ => agmatine + CO2 in the cytosol. biodegradative arginine decarboxylase, encoded by (SF4106) or (SF2931).
Subsystem: arginine dependent acid resistance

- L-aspartate + ATP + L-citrulline => H+ + L-arginino-succinate + diphosphate + AMP in the cytosol. argininosuccinate synthetase, encoded by SF3213.
- L-arginino-succinate <=> fumarate + L-arginine in the cytosol. argininosuccinate lyase, encoded by (SF4181) or (SF4037).
Subsystem: nitric oxide biosynthesis II (mammals)

- parathion + H2O => 2 H+ + diethylthiophosphate + 4-nitrophenol in the cytosol. rxn03721, encoded by SF3397.
Subsystem: parathion degradation

- ATP + L-aspartate + ammonium => H+ + diphosphate + AMP + L-asparagine in the cytosol. asparagine synthetase B, encoded by (SF3824) or (SF0619).
Subsystem: L-asparagine biosynthesis II

- ATP + L-aspartate + L-glutamine + H2O => AMP + diphosphate + L-asparagine + L-glutamate + H+ in the cytosol. asparagine synthetase B, encoded by SF0619.
Subsystem: L-asparagine biosynthesis I

- L-aspartate + 2-oxoglutarate <=> oxaloacetate + L-glutamate in the cytosol. aspartate aminotransferase, encoded by (SF2366) or (SF0925) or (SF2445).
Subsystem: L-aspartate degradation I

- L-aspartate + 2-oxoglutarate <=> oxaloacetate + L-glutamate in the cytosol. aspartate aminotransferase, encoded by (SF2366) or (SF0925) or (SF2445).
- (S)-malate + NAD+ <=> oxaloacetate + NADH + H+ in the cytosol. malate dehydrogenase, encoded by (SF3276) or (SF1746) or (SF0751) or (SF3619).
Subsystem: L-aspartate degradation II

- L-aspartate + 2-oxoglutarate <=> oxaloacetate + L-glutamate in the cytosol. aspartate aminotransferase, encoded by (SF2366) or (SF0925) or (SF2445).
- L-aspartate <=> fumarate + ammonium in the cytosol. aspartate ammonia-lyase (aspartase), encoded by SF4293.
Subsystem: L-glutamate degradation II

- L-aspartate + 2-oxoglutarate <=> oxaloacetate + L-glutamate in the cytosol. aspartate aminotransferase, encoded by (SF2366) or (SF0925) or (SF2445).
Subsystem: L-aspartate biosynthesis

- L-asparagine + H2O => L-aspartate + ammonium in the cytosol. putative asparaginase, encoded by (SF1456) or (SF0778) or (SF2954).
- L-aspartate + 2-oxoglutarate <=> oxaloacetate + L-glutamate in the cytosol. aspartate aminotransferase, encoded by (SF2366) or (SF0925) or (SF2445).
Subsystem: L-asparagine degradation III (mammalian)

- L-asparagine + H2O => L-aspartate + ammonium in the cytosol. putative asparaginase, encoded by (SF1456) or (SF0778) or (SF2954).
Subsystem: L-asparagine degradation I

- L-asparagine + H2O => L-aspartate + ammonium in the cytosol. putative asparaginase, encoded by (SF1456) or (SF0778) or (SF2954).
- L-aspartate <=> fumarate + ammonium in the cytosol. aspartate ammonia-lyase (aspartase), encoded by SF4293.
Subsystem: superpathway of L-aspartate and L-asparagine biosynthesis

- NADP+ + L-aspartate 4-semialdehyde + phosphate <=> L-aspartyl-4-phosphate + NADPH + H+ in the cytosol. aspartate-semialdehyde dehydrogenase, encoded by (SF2395) or (SF3456).
- L-aspartate + ATP => L-aspartyl-4-phosphate + ADP in the cytosol. aspartokinase III, encoded by (SF4181) or (SF0002) or (SF4018) or (SF2503).
Subsystem: spermidine biosynthesis II

- NADP+ + L-aspartate 4-semialdehyde + phosphate <=> L-aspartyl-4-phosphate + NADPH + H+ in the cytosol. aspartate-semialdehyde dehydrogenase, encoded by (SF2395) or (SF3456).
- L-aspartate + ATP => L-aspartyl-4-phosphate + ADP in the cytosol. aspartokinase III, encoded by (SF4181) or (SF0002) or (SF4018) or (SF2503).
Subsystem: L-methionine biosynthesis IV

- NADP+ + L-aspartate 4-semialdehyde + phosphate <=> L-aspartyl-4-phosphate + NADPH + H+ in the cytosol. aspartate-semialdehyde dehydrogenase, encoded by (SF2395) or (SF3456).
- L-aspartate + ATP => L-aspartyl-4-phosphate + ADP in the cytosol. aspartokinase III, encoded by (SF4181) or (SF0002) or (SF4018) or (SF2503).
Subsystem: platensimycin biosynthesis

- NADP+ + L-aspartate 4-semialdehyde + phosphate <=> L-aspartyl-4-phosphate + NADPH + H+ in the cytosol. aspartate-semialdehyde dehydrogenase, encoded by (SF2395) or (SF3456).
- L-aspartate + ATP => L-aspartyl-4-phosphate + ADP in the cytosol. aspartokinase III, encoded by (SF4181) or (SF0002) or (SF4018) or (SF2503).
Subsystem: norspermidine biosynthesis

- NADP+ + L-aspartate 4-semialdehyde + phosphate <=> L-aspartyl-4-phosphate + NADPH + H+ in the cytosol. aspartate-semialdehyde dehydrogenase, encoded by (SF2395) or (SF3456).
- L-aspartate + ATP => L-aspartyl-4-phosphate + ADP in the cytosol. aspartokinase III, encoded by (SF4181) or (SF0002) or (SF4018) or (SF2503).
Subsystem: grixazone biosynthesis

- NADP+ + L-aspartate 4-semialdehyde + phosphate <=> L-aspartyl-4-phosphate + NADPH + H+ in the cytosol. aspartate-semialdehyde dehydrogenase, encoded by (SF2395) or (SF3456).
- L-aspartate + ATP => L-aspartyl-4-phosphate + ADP in the cytosol. aspartokinase III, encoded by (SF4181) or (SF0002) or (SF4018) or (SF2503).
Subsystem: 3-dehydroquinate biosynthesis II (archaea)

- NADP+ + L-aspartate 4-semialdehyde + phosphate <=> L-aspartyl-4-phosphate + NADPH + H+ in the cytosol. aspartate-semialdehyde dehydrogenase, encoded by (SF2395) or (SF3456).
- L-aspartate + ATP => L-aspartyl-4-phosphate + ADP in the cytosol. aspartokinase III, encoded by (SF4181) or (SF0002) or (SF4018) or (SF2503).
Subsystem: ectoine biosynthesis

- H+ + L-aspartate => β-alanine + CO2 in the cytosol. aspartate 1-decarboxylase, encoded by SF0128.
Subsystem: beta-alanine biosynthesis III

- ATP [cytosol] + H2O [cytosol] + 3 H+ [cytosol] <=> ADP [cytosol] + phosphate [cytosol] + 4 H+ [extracellular]. putative ATP synthase beta subunit, encoded by (SF1986) or (SF3811) or (SF3814) or (SF3818) or (SF3816) or (SF3812) or (SF3815) or (SF3813) or (SF2579) or (SF3817) or (SF0558) or (SF3819).
Subsystem: ATP biosynthesis

- betaine aldehyde + H2O + NAD+ <=> 2 H+ + glycine betaine + NADH in the cytosol. p-cumic alcohol:NAD+ oxidoreductase, encoded by (SF1774) or (SF4383).
Subsystem: glycine betaine biosynthesis III (plants)

- betaine aldehyde + H2O + NAD+ <=> 2 H+ + glycine betaine + NADH in the cytosol. p-cumic alcohol:NAD+ oxidoreductase, encoded by (SF1774) or (SF4383).
Subsystem: choline degradation IV

- betaine aldehyde + H2O + NAD+ <=> 2 H+ + glycine betaine + NADH in the cytosol. p-cumic alcohol:NAD+ oxidoreductase, encoded by (SF1774) or (SF4383).
Subsystem: glycine betaine biosynthesis II (Gram-positive bacteria)

- betaine aldehyde + H2O + NAD+ <=> 2 H+ + glycine betaine + NADH in the cytosol. p-cumic alcohol:NAD+ oxidoreductase, encoded by (SF1774) or (SF4383).
Subsystem: choline degradation I

- betaine aldehyde + H2O + NAD+ <=> 2 H+ + glycine betaine + NADH in the cytosol. p-cumic alcohol:NAD+ oxidoreductase, encoded by (SF1774) or (SF4383).
Subsystem: glycine betaine biosynthesis I (Gram-negative bacteria)

- β-D-glucopyranose 1-phosphate <=> β-D-glucose 6-phosphate in the cytosol. putative beta-phosphoglucomutase, encoded by SF1323.
Subsystem: trehalose degradation III

- phosphate + maltose <=> β-D-glucopyranose 1-phosphate + D-glucopyranose in the cytosol. Maltose:orthophosphate 1-beta-D-glucosyltransferase, encoded by SF1322.
- β-D-glucopyranose 1-phosphate <=> β-D-glucose 6-phosphate in the cytosol. putative beta-phosphoglucomutase, encoded by SF1323.
Subsystem: maltose degradation

- β-D-glucopyranose 1-phosphate <=> β-D-glucose 6-phosphate in the cytosol. putative beta-phosphoglucomutase, encoded by SF1323.
- D-glucopyranose + ATP => D-glucopyranose 6-phosphate + ADP + H+ in the cytosol. glucokinase, encoded by (SF1123) or (SF1202) or (SF2454) or (SF3258) or (SF1203) or (SF0617) or (SF1615).
Subsystem: trehalose degradation IV

- β-D-glucopyranose 1-phosphate <=> β-D-glucose 6-phosphate in the cytosol. putative beta-phosphoglucomutase, encoded by SF1323.
Subsystem: kojibiose degradation

- L-isoleucine + 2-oxoglutarate <=> L-glutamate + (3S)-3-methyl-2-oxopentanoate in the cytosol. branched-chain amino-acid aminotransferase, encoded by SF3845.
Subsystem: anteiso-branched-chain fatty acid biosynthesis

- L-isoleucine + 2-oxoglutarate <=> L-glutamate + (3S)-3-methyl-2-oxopentanoate in the cytosol. branched-chain amino-acid aminotransferase, encoded by SF3845.
- (3S)-3-methyl-2-oxopentanoate + CoA + 2 an oxidized ferredoxin [iron-sulfur] cluster <=> (2S)-2-methylbutanoyl-CoA + CO2 + 2 a reduced ferredoxin [iron-sulfur] cluster + H+ in the cytosol. RXN-19503, encoded by SF2292.
Subsystem: PWY-8184

- L-isoleucine + 2-oxoglutarate <=> L-glutamate + (3S)-3-methyl-2-oxopentanoate in the cytosol. branched-chain amino-acid aminotransferase, encoded by SF3845.
Subsystem: L-isoleucine degradation II

- L-isoleucine + 2-oxoglutarate <=> L-glutamate + (3S)-3-methyl-2-oxopentanoate in the cytosol. branched-chain amino-acid aminotransferase, encoded by SF3845.
- (3S)-3-methyl-2-oxopentanoate + CoA + 2 an oxidized ferredoxin [iron-sulfur] cluster <=> (2S)-2-methylbutanoyl-CoA + CO2 + 2 a reduced ferredoxin [iron-sulfur] cluster + H+ in the cytosol. RXN-19503, encoded by SF2292.
Subsystem: L-isoleucine biosynthesis V

- L-isoleucine + 2-oxoglutarate <=> L-glutamate + (3S)-3-methyl-2-oxopentanoate in the cytosol. branched-chain amino-acid aminotransferase, encoded by SF3845.
- 2-methylacetoacetyl-CoA + CoA <=> propanoyl-CoA + acetyl-CoA in the cytosol. Propanoyl-CoA:acetyl-CoA C-acyltransferase, encoded by (SF3921) or (SF2420).
Subsystem: L-isoleucine degradation I

- L-leucine + 2-oxoglutarate <=> L-glutamate + 4-methyl-2-oxopentanoate in the cytosol. branched-chain amino-acid aminotransferase, encoded by SF3845.
Subsystem: L-leucine degradation III

- L-leucine + 2-oxoglutarate <=> L-glutamate + 4-methyl-2-oxopentanoate in the cytosol. branched-chain amino-acid aminotransferase, encoded by SF3845.
Subsystem: odd iso-branched-chain fatty acid biosynthesis

- L-leucine + 2-oxoglutarate <=> L-glutamate + 4-methyl-2-oxopentanoate in the cytosol. branched-chain amino-acid aminotransferase, encoded by SF3845.
Subsystem: L-leucine degradation IV (Stickland reaction)

- L-leucine + 2-oxoglutarate <=> L-glutamate + 4-methyl-2-oxopentanoate in the cytosol. branched-chain amino-acid aminotransferase, encoded by SF3845.
- 4-methyl-2-oxopentanoate + CoA + 2 an oxidized ferredoxin [iron-sulfur] cluster <=> 3-methylbutanoyl-CoA + CO2 + 2 a reduced ferredoxin [iron-sulfur] cluster + H+ in the cytosol. RXN-19534, encoded by SF2292.
Subsystem: L-leucine degradation V (oxidative Stickland reaction)

- L-leucine + 2-oxoglutarate <=> L-glutamate + 4-methyl-2-oxopentanoate in the cytosol. branched-chain amino-acid aminotransferase, encoded by SF3845.
- 3-methylbutanoyl-CoA + an oxidized electron-transfer flavoprotein + H+ => a reduced electron-transfer flavoprotein + 3-methylcrotonyl-CoA in the cytosol. 3-methylbutanoyl-CoA:(acceptor) oxidoreductase, encoded by SF4340.
Subsystem: L-leucine degradation I

- L-valine + 2-oxoglutarate <=> L-glutamate + 3-methyl-2-oxobutanoate in the cytosol. branched-chain amino-acid aminotransferase, encoded by SF3845.
- L-valine + pyruvate <=> L-alanine + 3-methyl-2-oxobutanoate in the cytosol. alanine-alpha-ketoisovalerate/valine-pyruvate transaminase C, encoded by SF3616.
Subsystem: L-alanine biosynthesis I

- L-valine + 2-oxoglutarate <=> L-glutamate + 3-methyl-2-oxobutanoate in the cytosol. branched-chain amino-acid aminotransferase, encoded by SF3845.
Subsystem: L-valine degradation II

- L-valine + 2-oxoglutarate <=> L-glutamate + 3-methyl-2-oxobutanoate in the cytosol. branched-chain amino-acid aminotransferase, encoded by SF3845.
Subsystem: L-valine degradation I

- L-valine + 2-oxoglutarate <=> L-glutamate + 3-methyl-2-oxobutanoate in the cytosol. branched-chain amino-acid aminotransferase, encoded by SF3845.
Subsystem: even iso-branched-chain fatty acid biosynthesis

- cis-dienelactone + H2O => 2-maleylacetate + H+ in the cytosol. 4-Carboxymethylenebut-2-en-4-olide lactonohydrolase, encoded by (SF3046) or (SF3908).
Subsystem: 3-chlorocatechol degradation II (ortho)

- cis-dienelactone + H2O => 2-maleylacetate + H+ in the cytosol. 4-Carboxymethylenebut-2-en-4-olide lactonohydrolase, encoded by (SF3046) or (SF3908).
Subsystem: 4-chlorocatechol degradation

- D-carnitine <=> L-carnitine in the cytosol. carnitine racemase, encoded by SF0033.
Subsystem: D-carnitine degradation II

- 2 hydrogen peroxide => 2 H2O + dioxygen in the cytosol. catalase; hydroperoxidase HPII(III), encoded by (SF4020) or (SF1496).
Subsystem: methanol oxidation to formaldehyde IV

- 2 hydrogen peroxide => 2 H2O + dioxygen in the cytosol. catalase; hydroperoxidase HPII(III), encoded by (SF4020) or (SF1496).
- 2 superoxide + 2 H+ => dioxygen + hydrogen peroxide in the cytosol. superoxide dismutase precursor (Cu-Zn), encoded by (SF1673) or (SF1684) or (SF3985).
Subsystem: superoxide radicals degradation

- ATP + CMP <=> ADP + CDP in the cytosol. cytidylate kinase, encoded by SF0906.
- CDP + ATP => CTP + ADP in the cytosol. nucleoside diphosphate kinase, encoded by SF2564.
Subsystem: CMP phosphorylation

- UDP-α-D-glucose + cellulose => cellulose + UDP in the cytosol. CELLULOSE-SYNTHASE-UDP-FORMING-RXN, encoded by SF3563.
Subsystem: cellulose biosynthesis

- chorismate <=> prephenate in the cytosol. chorismate mutase-P and prephenate dehydratase, encoded by (SF2659) or (SF2660).
Subsystem: L-tyrosine biosynthesis II

- chorismate <=> prephenate in the cytosol. chorismate mutase-P and prephenate dehydratase, encoded by (SF2659) or (SF2660).
Subsystem: L-tyrosine biosynthesis III

- chorismate <=> prephenate in the cytosol. chorismate mutase-P and prephenate dehydratase, encoded by (SF2659) or (SF2660).
Subsystem: bacilysin biosynthesis

- chorismate <=> prephenate in the cytosol. chorismate mutase-P and prephenate dehydratase, encoded by (SF2659) or (SF2660).
Subsystem: salinosporamide A biosynthesis

- chorismate <=> prephenate in the cytosol. chorismate mutase-P and prephenate dehydratase, encoded by (SF2659) or (SF2660).
Subsystem: L-phenylalanine biosynthesis II

- a citryl-holo [citrate lyase acyl-carrier protein] => oxaloacetate + an acetyl-holo [citrate lyase acyl-carrier protein] + H+ in the cytosol. citrate lyase, encoded by (SF0532) or (SF0533) or (SF0534).
- citrate + an acetyl-holo [citrate lyase acyl-carrier protein] + H+ => a citryl-holo [citrate lyase acyl-carrier protein] + acetate in the cytosol. citrate lyase, encoded by (SF0532) or (SF0533) or (SF0534).
Subsystem: citrate degradation

- cob(I)alamin-[corrinoid adenosyltranferase] + ATP => adenosylcob(III)alamin-[corrinoid adenosyltranferase] + triphosphate in the cytosol. cob(I)alamin adenolsyltransferase, encoded by SF1272.
Subsystem: cobalamin salvage (eukaryotic)

- adenosylcobinamide-GDP + α-ribazole 5'-phosphate => adenosylcobalamin 5'-phosphate + GMP + H+ in the cytosol. cobalamin 5-phosphate synthase, encoded by SF2060.
- adenosylcobalamin 5'-phosphate + H2O => adenosylcobalamin + phosphate in the cytosol. CobC, encoded by SF0643.
Subsystem: adenosylcobalamin biosynthesis from adenosylcobinamide-GDP II

- H+ + adenosyl-cobinamide phosphate + GTP => adenosylcobinamide-GDP + diphosphate in the cytosol. cobinamide kinase-cobinamide phosphate guanylyltransferase, encoded by SF2061.
- a [reduced flavoprotein] + 2 cob(II)yrinate a,c-diamide-[corrinoid adenosyltranferase] => an [oxidized flavoprotein] + 2 cob(I)yrinate a,c-diamide-[corrinoid adenosyltranferase] + 2 H+ in the cytosol. flavodoxin 1, encoded by SF0609.
Subsystem: adenosylcobinamide-GDP biosynthesis from cobyrinate a,c-diamide

- ATP + L-glutamine + UTP + H2O => 2 H+ + ADP + phosphate + CTP + L-glutamate in the cytosol. CTP synthetase, encoded by SF2795.
Subsystem: UTP and CTP dephosphorylation II

- H2O + a cyclodextrin => a maltodextrin in the cytosol. cyclodextrinase, encoded by SF0340.
Subsystem: starch degradation IV

- H2O + a cyclodextrin => a maltodextrin in the cytosol. cyclodextrinase, encoded by SF0340.
- α-D-glucopyranose 1-phosphate <=> D-glucopyranose 6-phosphate in the cytosol. phosphoglucomutase, encoded by (SF3216) or (SF0605).
Subsystem: starch degradation III

- O-succinyl-L-homoserine + L-cysteine <=> L-cystathionine + H+ + succinate in the cytosol. cystathionine gamma-synthase, encoded by SF4017.
- L-cystathionine + H2O => L-homocysteine + pyruvate + ammonium in the cytosol. Beta-cystathionase, encoded by (SF3053) or (SF1647).
Subsystem: homocysteine and cysteine interconversion

- H+ + cytidine + H2O => uridine + ammonium in the cytosol. cytidine/deoxycytidine deaminase, encoded by (SF2228) or (SF2606).
- uridine + H2O => D-ribofuranose + uracil in the cytosol. Uridine ribohydrolase, encoded by (SF0630) or (SF0027) or (SF2247).
Subsystem: pyrimidine ribonucleosides salvage II

- H+ + cytidine + H2O => uridine + ammonium in the cytosol. cytidine/deoxycytidine deaminase, encoded by (SF2228) or (SF2606).
- phosphate + uridine <=> uracil + α-D-ribose-1-phosphate in the cytosol. uridine phosphorylase, encoded by (SF3909) or (SF4378).
Subsystem: pyrimidine ribonucleosides degradation

- 4 a reduced c-type cytochrome [extracellular] + 8 H+ [cytosol] + dioxygen [cytosol] => 4 H+ [extracellular] + 2 H2O [cytosol] + 4 an oxidized c-type cytochrome [extracellular]. putative cytochrome oxidase subunit, encoded by (SF1467) or (SF2465) or (SF2772).
- 5 H+ [cytosol] + a ubiquinone [cytosol] + NADH [cytosol] <=> 4 H+ [extracellular] + NAD+ [cytosol] + an ubiquinol [cytosol]. NADH dehydrogenase I, encoded by (SF2355) or (SF2362) or (SF2359) or (SF2354) or (SF2364) or (SF2360) or (SF2356) or (SF2352) or (SF2361) or (SF2353) or (SF2358) or (SF2357) or (SF2363) or (SF0824) or (SF1098) or (SF1113) or (SF3022).
Subsystem: Fe(II) oxidation

- 4 a reduced c-type cytochrome [extracellular] + 8 H+ [cytosol] + dioxygen [cytosol] => 4 H+ [extracellular] + 2 H2O [cytosol] + 4 an oxidized c-type cytochrome [extracellular]. putative cytochrome oxidase subunit, encoded by (SF1467) or (SF2465) or (SF2772).
Subsystem: arsenite to oxygen electron transfer (via azurin)

- 4 a reduced c-type cytochrome [extracellular] + 8 H+ [cytosol] + dioxygen [cytosol] => 4 H+ [extracellular] + 2 H2O [cytosol] + 4 an oxidized c-type cytochrome [extracellular]. putative cytochrome oxidase subunit, encoded by (SF1467) or (SF2465) or (SF2772).
Subsystem: arsenite oxidation I (respiratory)

- (R)-lactate + 2 an oxidized c-type cytochrome => pyruvate + 2 a reduced c-type cytochrome + 2 H+ in the cytosol. (R)-lactate:ferricytochrome-c 2-oxidoreductase, encoded by SF1717.
- (R)-lactaldehyde + NADH + H+ => (R)-propane-1,2-diol + NAD+ in the cytosol. (R)-Propane-1,2-diol:NAD+ oxidoreductase, encoded by SF2813.
Subsystem: methylglyoxal degradation VI

- dADP + ATP => dATP + ADP in the cytosol. nucleoside diphosphate kinase, encoded by SF2564.
- dGDP + ATP => dGTP + ADP in the cytosol. nucleoside diphosphate kinase, encoded by SF2564.
Subsystem: purine deoxyribonucleosides salvage

- D-Arabinose <=> D-ribulose in the cytosol. L-fucose isomerase, encoded by SF2816.
Subsystem: D-arabinose degradation II

- 2-dehydro-3-deoxy-D-galactonate + ATP => H+ + 2-dehydro-3-deoxy-D-galactonate 6-phosphate + ADP in the cytosol. 2-oxo-3-deoxygalactonate kinase, encoded by SF3770.
Subsystem: L-glucose degradation

- 2-dehydro-3-deoxy-D-galactonate + ATP => H+ + 2-dehydro-3-deoxy-D-galactonate 6-phosphate + ADP in the cytosol. 2-oxo-3-deoxygalactonate kinase, encoded by SF3770.
Subsystem: D-galactonate degradation

- 2-dehydro-3-deoxy-D-gluconate + ATP => H+ + 2-dehydro-3-deoxy-D-gluconate 6-phosphate + ADP in the cytosol. ketodeoxygluconokinase, encoded by (SF1451) or (SF3557).
Subsystem: alginate degradation

- GDP + a reduced thioredoxin => dGDP + an oxidized thioredoxin + H2O in the cytosol. ribonucleoside-diphosphate reductase 1, beta subunit, B2, encoded by (SF2704) or (SF2316) or (SF2703) or (SF2317) or (SF2798).
- dGDP + ATP => dGTP + ADP in the cytosol. nucleoside diphosphate kinase, encoded by SF2564.
Subsystem: guanosine deoxyribonucleotides de novo biosynthesis I

- ATP + 2,3-dihydroxybenzoate + H+ => (2,3-dihydroxybenzoyl)adenylate + diphosphate in the cytosol. enterochelin synthetase, component D, encoded by (SF0498) or (SF0508) or (SF0495) or (SF0509).
- (2,3-dihydroxybenzoyl)adenylate + a holo-[VibB aryl-carrier protein] => AMP + H+ + a 2,3-dihydroxybenzoyl-[VibB] in the cytosol. RXN-10991, encoded by SF0508.
Subsystem: vibriobactin biosynthesis

- ATP + 2,3-dihydroxybenzoate + H+ => (2,3-dihydroxybenzoyl)adenylate + diphosphate in the cytosol. enterochelin synthetase, component D, encoded by (SF0498) or (SF0508) or (SF0495) or (SF0509).
- (2,3-dihydroxybenzoyl)adenylate + an aryl-carrier protein => a 2,3-dihydroxybenzoyl-[aryl-carrier protein] + AMP + H+ in the cytosol. RXN-19446, encoded by SF0508.
Subsystem: anguibactin biosynthesis

- ATP + 2,3-dihydroxybenzoate + H+ => (2,3-dihydroxybenzoyl)adenylate + diphosphate in the cytosol. enterochelin synthetase, component D, encoded by (SF0498) or (SF0508) or (SF0495) or (SF0509).
- (2,3-dihydroxybenzoyl)adenylate + an aryl-carrier protein => a 2,3-dihydroxybenzoyl-[aryl-carrier protein] + AMP + H+ in the cytosol. RXN-19446, encoded by SF0508.
Subsystem: acinetobactin biosynthesis

- ATP + 2,3-dihydroxybenzoate + H+ => (2,3-dihydroxybenzoyl)adenylate + diphosphate in the cytosol. enterochelin synthetase, component D, encoded by (SF0498) or (SF0508) or (SF0495) or (SF0509).
- (2,3-dihydroxybenzoyl)adenylate + a holo-[DhbB aryl-carrier protein] => a 2,3-dihydroxybenzoyl-[DhbB aryl-carrier protein] + AMP + H+ in the cytosol. RXN-19449, encoded by SF0508.
Subsystem: bacillibactin biosynthesis

- a 1,2-diacyl-sn-glycerol + ATP => H+ + a 1,2-diacyl-sn-glycerol 3-phosphate + ADP in the cytosol. diacylglycerol kinase, encoded by (SF2149) or (SF4163).
Subsystem: phosphatidate metabolism, as a signaling molecule